# Cardiolipin Biosynthesis CL(i-14:0/18:2(9Z,11Z)/i-19:0/20:0) (PW244067)

Organism: Homo sapiens
Category: Metabolic

## Description
Cardiolipin (CL) is an important component of the inner mitochondrial membrane where it constitutes about 20% of the total lipid composition. It is essential for the optimal function of numerous enzymes that are involved in mitochondrial energy metabolism (Wikipedia). Cardiolipin biosynthesis occurs mainly in the mitochondria, but there also exists an alternative synthesis route for CDP-diacylglycerol that takes place in the endoplasmic reticulum. This second route may supplement this pathway. All membrane-localized enzymes are coloured dark green in the image. First, dihydroxyacetone phosphate (or glycerone phosphate) from glycolysis is used by the cytosolic enzyme glycerol-3-phosphate dehydrogenase [NAD(+)] to synthesize sn-glycerol 3-phosphate. Second, the mitochondrial outer membrane enzyme glycerol-3-phosphate acyltransferase esterifies an acyl-group to the sn-1 position of sn-glycerol 3-phosphate to form 1-acyl-sn-glycerol 3-phosphate (lysophosphatidic acid or LPA). Third, the enzyme 1-acyl-sn-glycerol-3-phosphate acyltransferase converts LPA into phosphatidic acid (PA or 1,2-diacyl-sn-glycerol 3-phosphate) by esterifying an acyl-group to the sn-2 position of the glycerol backbone. PA is then transferred to the inner mitochondrial membrane to continue cardiolipin synthesis. Fourth, magnesium-dependent phosphatidate cytidylyltransferase catalyzes the conversion of PA into CDP-diacylglycerol. Fifth, CDP-diacylglycerol--glycerol-3-phosphate 3-phosphatidyltransferase synthesizes phosphatidylglycerophosphate (PGP). Sixth, phosphatidylglycerophosphatase and protein-tyrosine phosphatase dephosphorylates PGP to form phosphatidylglycerol (PG). Last, cardiolipin synthase catalyzes the synthesis of cardiolipin by transferring a phosphatidyl group from a second CDP-diacylglycerol to PG. It requires a divalent metal cation cofactor.

## Proteins
Glycerol-3-phosphate dehydrogenase [NAD(+)], cytoplasmic (GPD1, P21695); 1-Acyl-sn-glycerol-3-phosphate acyltransferase epsilon (AGPAT5, Q9NUQ2); Phosphatidate cytidylyltransferase 2 (CDS2, O95674); CDP-diacylglycerol--glycerol-3-phosphate 3-phosphatidyltransferase, mitochondrial (PGS1, Q32NB8); Phosphatidylglycerophosphatase and protein-tyrosine phosphatase 1 (PTPMT1, Q8WUK0); Cardiolipin synthase (CRLS1, Q9UJA2); Glycerol-3-phosphate acyltransferase

## Genes in the diagram
GPAM

## Metabolites
(9Z,11Z)-Octadecadienoyl-CoA; CDP-DG(i-14:0/18:2(9Z,11Z)); Coenzyme A; Cytidine monophosphate; Cytidine triphosphate; Dihydroxyacetone phosphate; Glycerol 3-phosphate; Hydrogen Ion; Isotetradecanoyl-CoA; LysoPA(i-14:0/0:0); NAD; NADH; PG(16:0/16:0); Phosphate; Pyrophosphate; Water

## Reactions among these elements
1. Dihydroxyacetone phosphate + NADH => Glycerol 3-phosphate + NAD; enzyme: Glycerol-3-phosphate dehydrogenase [NAD(+)], cytoplasmic (GPD1)
2. Isotetradecanoyl-CoA + Glycerol 3-phosphate => Coenzyme A + LysoPA(i-14:0/0:0); enzyme: Glycerol-3-phosphate acyltransferase (GPAM)

## References
PMID 16678169, PMID 21173190, PMID 22409430, PMID 18238778, PMID 16460752